Cardiolipin Biosynthesis CL(14:1(9Z)/16:1(11Z)/20:0/22:1(9Z)) (PW011168)

Organism: Saccharomyces cerevisiae S288C
Source: YMDB

Proteins
Probable 1-acyl-sn-glycerol-3-phosphate acyltransferase (SLC1, YDL052C, P33333); Glycerol-3-phosphate O-acyltransferase 1 (GPT1, YBL011W, P32784); Glycerol-3-phosphate O-acyltransferase 2 (GPT2, YKR067W, P36148); Lysophospholipid acyltransferase (ALE1, YOR175C, Q08548); CDP-diacylglycerol--glycerol-3-phosphate 3-phosphatidyltransferase (PGS1, YCL004W, P25578); Phosphatidate cytidylyltransferase (CDS1, YBR029C, P38221); Cardiolipin synthase (CRD1, YDL142C, Q07560); Lipase 5 (TGL5, YOR081C, Q12043); Lipase 4 (TGL4, YKR089C, P36165); Phosphatidylglycerophosphatase GEP4, mitochondrial (GEP4, YHR100C, P38812); Taz1p (N1NWI7); Cld1p (N1P9W4); Mitochondrial distribution and morphology protein 35 (MDM35, YKL053C-A, O60200); Mitochondrial distribution and morphology protein 10 (MDM10, YAL010C, P18409); Maintenance of mitochondrial morphology protein 1 (MMM1, YLL006W, P41800); Mitochondrial distribution and morphology protein 34 (MDM34, YGL219C, P53083); Phosphatidate cytidylyltransferase, mitochondrial (TAM41, YGR046W, P53230); Protein UPS1, mitochondrial (UPS1, YLR193C, Q05776); Lysophosphatidic acid:oleoyl-CoA acyltransferase 1 (LOA1, YPR139C, Q06508); Mitochondrial distribution and morphology protein 12 (MDM12, YOL009C, Q92328)

Metabolites
Coenzyme A; Glycerol 3-phosphate; Pyrophosphate; LPA(16:0/0:0); Cytidine triphosphate; Palmityl-CoA; Dihydroxyacetone phosphate; Cytidine monophosphate; NADPH; NADP; hexadec-2-enoyl-CoA; palmitoyl-CoA; hydron; water; phosphate; PA(16:0/16:1(9Z)); CL(14:1(9Z)/16:1(11Z)/20:0/22:1(9Z)); 1-MLCL(0:0/16:0/16:0/16:0); 2-MLCL(16:0/16:0/16:0/0:0); CDP-DG(14:1(9Z)/16:1(11Z)); CDP-DG(20:0/22:1(9Z)); PA(14:1(9Z)/16:1(11Z)); PGP(14:1(9Z)/16:1(11Z)); PG(14:1(9Z)/16:1(11Z)); Glycerone phosphate

Reactions of these enzymes among the pathway's metabolites
1. PA(14:1(9Z)/16:1(11Z)) + Hydrogen Ion + Cytidine triphosphate => Pyrophosphate + CDP-DG(14:1(9Z)/16:1(11Z)); enzyme: Phosphatidate cytidylyltransferase (CDS1), Phosphatidate cytidylyltransferase, mitochondrial (TAM41)
2. CDP-DG(14:1(9Z)/16:1(11Z)) + Glycerol 3-phosphate => PGP(14:1(9Z)/16:1(11Z)) + Hydrogen Ion + Cytidine monophosphate; enzyme: CDP-diacylglycerol--glycerol-3-phosphate 3-phosphatidyltransferase (PGS1)
3. PGP(14:1(9Z)/16:1(11Z)) + Water => Phosphate + PG(14:1(9Z)/16:1(11Z)); enzyme: Phosphatidylglycerophosphatase GEP4, mitochondrial (GEP4)
4. PG(14:1(9Z)/16:1(11Z)) + CDP-DG(20:0/22:1(9Z)) => Cytidine monophosphate + Hydrogen Ion + CL(14:1(9Z)/16:1(11Z)/20:0/22:1(9Z)); enzyme: Cardiolipin synthase (CRD1)
5. CL(14:1(9Z)/16:1(11Z)/20:0/22:1(9Z)) => 1-MLCL(0:0/16:0/16:0/16:0); enzyme: Cld1p (N1P9W4)
6. 2-MLCL(16:0/16:0/16:0/0:0) => CL(14:1(9Z)/16:1(11Z)/20:0/22:1(9Z)); enzyme: Taz1p (N1NWI7)